One subsystem of 556325.0 (lanl/friendlyNets), a genome-scale metabolic model of Neomicrococcus aestuarii: 17 reactions and 28 genes.
The model file names no subsystems; reactions are grouped by the subsystem or pathway that their identifiers have in BiGG, VMH, KEGG or MetaCyc, so a group may be only a fragment of its pathway.

1. GTP:oxaloacetate carboxy-lyase (adding GTP;phosphoenolpyruvate-forming), EC 4.1.1.32
   Oxaloacetate + GTP => CO2 + GDP + Phosphoenolpyruvate  (cytosol)
   Genes: WP_071894172.1

2. 2-phospho-D-glycerate hydro-lyase (phosphoenolpyruvate-forming), EC 4.2.1.11
   2-Phospho-D-glycerate <=> H2O + Phosphoenolpyruvate  (cytosol)
   Genes: WP_071894020.1

3. beta-D-Glucose 6-phosphate ketol-isomerase, EC 5.3.1.9
   beta-D-Glucose 6-phosphate <=> D-fructose-6-phosphate  (cytosol)
   Genes: WP_071893661.1

4. (S)-Lactate:NAD+ oxidoreductase, EC 1.1.1.27
   NAD + L-Lactate <=> NADH + Pyruvate + H+  (cytosol)
   Genes: WP_071894782.1 or WP_269466088.1

5. ATP:pyruvate 2-O-phosphotransferase, EC 2.7.1.40
   ATP + Pyruvate => Phosphoenolpyruvate + ADP + H+  (cytosol)
   Genes: WP_071893298.1

6. pyruvate:thiamin diphosphate acetaldehydetransferase (decarboxylating), EC 1.2.4.1, 2.2.1.6, 4.1.1.1
   Pyruvate + TPP + H+ => CO2 + 2-Hydroxyethyl-ThPP  (cytosol)
   Genes: (WP_071893375.1 and WP_071893374.1) or WP_071893452.1

7. 2-(alpha-Hydroxyethyl)thiamine diphosphate:lipoamide, EC 1.2.4.1
   2-Hydroxyethyl-ThPP + Lipoamide <=> S-Acetyldihydrolipoamide + TPP  (cytosol)
   Genes: WP_071893452.1

8. acetyl-CoA:enzyme N6-(dihydrolipoyl)lysine S-acetyltransferase, EC 2.3.1.12
   Acetyl-CoA + Dihydrolipoamide <=> CoA + S-Acetyldihydrolipoamide  (cytosol)
   Genes: WP_071893233.1

9. 2-Phospho-D-glycerate 2,3-phosphomutase, EC 5.4.2.1, 5.4.2.11, 5.4.2.12
   2-Phospho-D-glycerate <=> 3-Phosphoglycerate  (cytosol)
   Genes: WP_071894147.1 or WP_071894263.1

10. ATP:3-phospho-D-glycerate 1-phosphotransferase, EC 2.7.2.3
   3-Phosphoglycerate + ATP <=> ADP + 1,3-Bisphospho-D-glycerate  (cytosol)
   Genes: WP_071893665.1

11. D-Glyceraldehyde-3-phosphate:NAD+ oxidoreductase(phosphorylating), EC 1.2.1.12, 1.2.1.59
   NAD + Phosphate + Glyceraldehyde3-phosphate <=> 1,3-Bisphospho-D-glycerate + NADH + H+  (cytosol)
   Genes: WP_071893666.1

12. D-Glyceraldehyde-3-phosphate:NADP+ oxidoreductase(phosphorylating), EC 1.2.1.13, 1.2.1.59
   NADPH + H+ + 1,3-Bisphospho-D-glycerate => NADP + Phosphate + Glyceraldehyde3-phosphate  (cytosol)
   Genes: WP_071893461.1

13. D-glyceraldehyde-3-phosphate aldose-ketose-isomerase, EC 5.3.1.1
   Glyceraldehyde3-phosphate <=> Glycerone-phosphate  (cytosol)
   Genes: WP_071893664.1

14. Ethanol:NAD+ oxidoreductase, EC 1.1.1.1, 1.1.1.71
   Ethanol + NAD <=> NADH + H+ + Acetaldehyde  (cytosol)
   Genes: WP_071895260.1 or WP_071894316.1 or WP_071893321.1 or WP_071894866.1 or WP_071894618.1

15. Acetaldehyde:NAD+ oxidoreductase, EC 1.2.1.3, 1.2.1.5
   H2O + NAD + Acetaldehyde => NADH + Acetate + 2 H+  (cytosol)
   Genes: WP_071894562.1 or WP_084637168.1

16. Acetate:CoA ligase (AMP-forming), EC 6.2.1.1
   ATP + CoA + Acetate => PPi + AMP + Acetyl-CoA + H+  (cytosol)
   Genes: WP_071894116.1 or WP_071893734.1 or WP_232318015.1 or WP_232317965.1

17. alpha-D-Glucose 1-phosphate 1,6-phosphomutase, EC 5.4.2.2, 5.4.2.5
   Glucose-1-phosphate <=> D-glucose-6-phosphate  (cytosol)
   Genes: WP_071894420.1

Subsystem: Glycolysis / Gluconeogenesis